Thiamine metabolism in Helicobacter pylori BM012A
Subsystem of 1407462.3 (emmamglass/PATHGENN), a genome-scale metabolic model of Helicobacter pylori BM012A. It holds 10 reactions and 8 genes.
The model file names no subsystems; reactions are grouped by the subsystem or pathway that their identifiers have in BiGG, VMH, KEGG or MetaCyc, so a group may be only a fragment of its pathway.
Gene identifiers with a prefix, such as heb:U063_1148, appear to be sequence matches in KEGG and can belong to other species.

1. Hydroxymethylpyrimidine Kinase (Phosphorylating) (rxn28046_c), EC 2.7.1.49
   Toxopyrimidine + ATP <-> ADP + H+ + 4-Amino-5-phosphomethyl-2-methylpyrimidine  (cytosol)
   Genes: heb:U063_1148

2. Hydroxymethylpyrimidine Phosphokinase (rxn28109_c), EC 2.7.4.7
   4-Amino-5-phosphomethyl-2-methylpyrimidine + ATP <-> 4-Amino-2-methyl-5-diphosphomethylpyrimidine + ADP  (cytosol)
   Genes: heb:U063_1148

3. Tmp-Ppase (rxn29006_c), EC 2.5.1.3
   H+ + 4-Methyl-5--2-phosphoethyl-thiazole + 4-Amino-2-methyl-5-diphosphomethylpyrimidine <-> PPi + Thiamine phosphate  (cytosol)
   Genes: heb:U063_1147

4. ATP:thiamin-phosphate phosphotransferase (rxn38718_c), EC 2.7.4.16
   Thiamine phosphate + ATP -> ADP + TPP  (cytosol)
   Genes: vpr:Vpar_1042

5. Thiamine Pyrophosphokinase (rxn32226_c), EC 2.7.6.2
   Thiamin + ATP <-> TPP + AMP + H+  (cytosol)
   Genes: heb:U063_0317

6. Thiamin Diphosphate Phosphohydrolase (rxn31790_c), EC 3.6.1.15
   H2O + TPP <-> Phosphate + H+ + Thiamine phosphate  (cytosol)
   Genes: psuu:Psuf_007680

7. Rxnqt-4191.D (rxn33098_c), EC 3.1.3.-, 3.1.3.100, 3.1.3.2
   H2O + Thiamine phosphate -> Phosphate + H+ + Thiamin  (cytosol)
   Genes: psuu:Psuf_007680

8. Hydroxyethylthiazole Kinase (rxn31983_c), EC 2.7.1.50
   4-Methyl-5--2-hydroxyethyl-thiazole + ATP <-> 4-Methyl-5--2-phosphoethyl-thiazole + ADP + H+  (cytosol)
   Genes: heb:U063_1149

9. 1-Deoxy-D-Xylulose-5-Phosphate Synthase (rxn27845_c), EC 2.2.1.7
   Pyruvate + H+ + Glyceraldehyde3-phosphate -> CO2 + 1-deoxy-D-xylulose5-phosphate  (cytosol)
   Genes: heb:U063_1300

10. Thiamin Hydrolase (rxn32104_c), EC 3.5.99.2
   Toxopyrimidine + 4-Methyl-5--2-hydroxyethyl-thiazole -> H2O + Thiamin  (cytosol)
   Genes: heb:U063_0319

Genes: heb:U063_0317, heb:U063_1148, vpr:Vpar_1042, heb:U063_1149, heb:U063_1300, heb:U063_1147, heb:U063_0319, psuu:Psuf_007680